SRR9222246.asm1 (Gibbons-Lab/2021_microbiome_course_data): Nitrogen metabolism
Organism: an organism or community that the file does not name
7 reactions and 7 genes.
The model file names no subsystems; reactions are grouped by the subsystem or pathway that their identifiers have in BiGG, VMH, KEGG or MetaCyc, so a group may be only a fragment of its pathway.

1. Allantoinase (ALLTN), EC 3.5.2.5
   Allantoin + H2O -> Allantoate + H+  (cytosol)
   Genes: k141_18_217

2. Glutamate dehydrogenase (NAD) (GDH1), EC 1.4.1.2, 1.4.1.3, 1.4.1.4
   L-Glutamate + H2O + Nicotinamide adenine dinucleotide <-> 2-Oxoglutarate + 2 H+ + Nicotinamide adenine dinucleotide - reduced + Ammonia  (cytosol)
   Genes: k141_139_46

3. Carboxylic acid dissociation (H2CO3D)
   CO2 + H2O <-> Carbonic acid  (cytosol)
   Genes: k141_25_35 or k141_26_19 or k141_92_47

4. Nitrate reductase (NADH) (NITR), EC 1.7.1.1, 1.7.1.2
   H+ + Nicotinamide adenine dinucleotide - reduced + Nitrate -> H2O + Nicotinamide adenine dinucleotide + Nitrite  (cytosol)
   Genes: k141_84_12

5. Ureidoglycolate hydrolase (UGLYCH), EC 3.5.1.116, 3.5.3.19
   H2O + 2 H+ + (-)-Ureidoglycolate -> CO2 + Glyoxylate + 2 Ammonium  (cytosol)

6. Urea carboxylase (UREASE), EC 6.3.4.6
   ATP + Bicarbonate + Urea <-> ADP + Allophanate + H+ + Phosphate  (cytosol)
   Genes: k141_35_38

7. Allophanate hydrolase (ALPHNH), EC 3.5.1.54
   Allophanate + H2O + 3 H+ -> 2 CO2 + 2 Ammonium  (cytosol)
   Genes: k141_35_38